# Cardiolipin Biosynthesis CL(a-13:0/i-17:0/i-14:0/a-13:0)[rac] (PW547990)

Organism: Mus musculus
Category: Metabolic
Propagated by homology from PW470456

## Description
Cardiolipin (CL) is an important component of the inner mitochondrial membrane where it constitutes about 20% of the total lipid composition. It is essential for the optimal function of numerous enzymes that are involved in mitochondrial energy metabolism (Wikipedia). Cardiolipin biosynthesis occurs mainly in the mitochondria, but there also exists an alternative synthesis route for CDP-diacylglycerol that takes place in the endoplasmic reticulum. This second route may supplement this pathway. All membrane-localized enzymes are coloured dark green in the image. First, dihydroxyacetone phosphate (or glycerone phosphate) from glycolysis is used by the cytosolic enzyme glycerol-3-phosphate dehydrogenase [NAD(+)] to synthesize sn-glycerol 3-phosphate. Second, the mitochondrial outer membrane enzyme glycerol-3-phosphate acyltransferase esterifies an acyl-group to the sn-1 position of sn-glycerol 3-phosphate to form 1-acyl-sn-glycerol 3-phosphate (lysophosphatidic acid or LPA). Third, the enzyme 1-acyl-sn-glycerol-3-phosphate acyltransferase converts LPA into phosphatidic acid (PA or 1,2-diacyl-sn-glycerol 3-phosphate) by esterifying an acyl-group to the sn-2 position of the glycerol backbone. PA is then transferred to the inner mitochondrial membrane to continue cardiolipin synthesis. Fourth, magnesium-dependent phosphatidate cytidylyltransferase catalyzes the conversion of PA into CDP-diacylglycerol. Fifth, CDP-diacylglycerol--glycerol-3-phosphate 3-phosphatidyltransferase synthesizes phosphatidylglycerophosphate (PGP). Sixth, phosphatidylglycerophosphatase and protein-tyrosine phosphatase dephosphorylates PGP to form phosphatidylglycerol (PG). Last, cardiolipin synthase catalyzes the synthesis of cardiolipin by transferring a phosphatidyl group from a second CDP-diacylglycerol to PG. It requires a divalent metal cation cofactor.

## Reactions among these elements
1. Dihydroxyacetone phosphate + NADH => Glycerol 3-phosphate + NAD; catalysed by Glycerol-3-phosphate dehydrogenase [NAD(+)], cytoplasmic (Gpd1)
2. Anteisotridecanoyl-CoA + Glycerol 3-phosphate => Coenzyme A + LysoPA(a-13:0/0:0); catalysed by Glycerol-3-phosphate acyltransferase
3. LysoPA(a-13:0/0:0) + Isoheptadecanoyl-CoA => PA(a-13:0/i-17:0) + Coenzyme A; catalysed by 1-Acyl-sn-glycerol-3-phosphate acyltransferase epsilon
4. Cytidine triphosphate + PA(a-13:0/i-17:0) => Pyrophosphate + CDP-DG(a-13:0/i-17:0); catalysed by Phosphatidate cytidylyltransferase 2
5. CDP-DG(a-13:0/i-17:0) + Glycerol 3-phosphate => PGP(a-13:0/i-17:0) + Cytidine monophosphate; catalysed by CDP-diacylglycerol--glycerol-3-phosphate 3-phosphatidyltransferase, mitochondrial

## Proteins
Glycerol-3-phosphate dehydrogenase [NAD(+)], cytoplasmic (Gpd1, P13707); Glycerol-3-phosphate dehydrogenase [NAD(+)], cytoplasmic (Gpd1, Q5DTS5); 1-Acyl-sn-glycerol-3-phosphate acyltransferase epsilon (Agpat5, Q9D1E8); 1-acyl-sn-glycerol-3-phosphate acyltransferase epsilon (Agpat5, Q8CGN6); Phosphatidate cytidylyltransferase 2 (Cds2, Q99L43); Phosphatidate cytidylyltransferase 2 (Cds2, Q6NSU1); CDP-diacylglycerol--glycerol-3-phosphate 3-phosphatidyltransferase, mitochondrial (Pgs1, Q8BHF7); CDP-diacylglycerol--glycerol-3-phosphate 3-phosphatidyltransferase, mitochondrial (Pgs1, Q8R4R7); Phosphatidylglycerophosphatase and protein-tyrosine phosphatase 1 (Ptpmt1, Q66GT5); Phosphatidylglycerophosphatase and protein-tyrosine phosphatase 1 (Ptpmt1, Q9D622); Glycerol-3-phosphate acyltransferase; Cardiolipin synthase

## Genes in the diagram
Gpam, Crls1

## Metabolites
Anteisotridecanoyl-CoA; CDP-DG(a-13:0/i-17:0); CDP-DG(i-14:0/a-13:0); Coenzyme A; Cytidine monophosphate; Cytidine triphosphate; Dihydroxyacetone phosphate; Glycerol 3-phosphate; Hydrogen Ion; Isoheptadecanoyl-CoA; LysoPA(a-13:0/0:0); NAD; NADH; PA(a-13:0/i-17:0); PG(16:0/16:0); PGP(a-13:0/i-17:0); Phosphate; Pyrophosphate; Water